A KEGG organism pathway
Organism: Aquiluna sp. KACHI24 (Prokaryotes > Bacteria > Actinomycetota > Aquiluna)
Genes are placed on KEGG's reference pathway by orthology. The organism may not use every step.
Only part of this genome's gene assignments is listed here. (part 2 of 4)

Reaction sequence 21 (genes listed for only part of it)
(10) Phosphoenolpyruvate <=> Pyruvate. Reaction R00200.

Reaction sequence 22 (genes listed for only part of it)
(1) D-Glyceraldehyde 3-phosphate + Pyruvate <=> 1-Deoxy-D-xylulose 5-phosphate. Pyruvate + D-Glyceraldehyde 3-phosphate <=> 1-Deoxy-D-xylulose 5-phosphate + CO2 (R05636, EC 2.2.1.7). Catalysed by 1-deoxy-D-xylulose-5-phosphate synthase: dxs2 (AKACHI_06780).
(2) 1-Deoxy-D-xylulose 5-phosphate <=> 2-C-Methyl-D-erythritol 4-phosphate. 2-C-Methyl-D-erythritol 4-phosphate + NADP+ <=> 1-Deoxy-D-xylulose 5-phosphate + NADPH + H+ (R05688, EC 1.1.1.267). Catalysed by 1-deoxy-D-xylulose-5-phosphate reductoisomerase: dxr (AKACHI_04140).
(3) 2-C-Methyl-D-erythritol 4-phosphate <=> 4-(Cytidine 5'-diphospho)-2-C-methyl-D-erythritol. 2-C-Methyl-D-erythritol 4-phosphate + CTP <=> 4-(Cytidine 5'-diphospho)-2-C-methyl-D-erythritol + Diphosphate (R05633, EC 2.7.7.60). Catalysed by 2-C-methyl-D-erythritol 4-phosphate cytidylyltransferase / 2-C-methyl-D-erythritol 2,4-cyclodiphosphate synthase: ispDF (AKACHI_10090).
(4) 4-(Cytidine 5'-diphospho)-2-C-methyl-D-erythritol <=> 2-Phospho-4-(cytidine 5'-diphospho)-2-C-methyl-D-erythritol. 4-(Cytidine 5'-diphospho)-2-C-methyl-D-erythritol + ATP <=> 2-Phospho-4-(cytidine 5'-diphospho)-2-C-methyl-D-erythritol + ADP (R05634, EC 2.7.1.148). Catalysed by 4-diphosphocytidyl-2-C-methyl-D-erythritol kinase: ispE (AKACHI_09680).
(5) 2-Phospho-4-(cytidine 5'-diphospho)-2-C-methyl-D-erythritol <=> 2-C-Methyl-D-erythritol 2,4-cyclodiphosphate. 2-Phospho-4-(cytidine 5'-diphospho)-2-C-methyl-D-erythritol <=> 2-C-Methyl-D-erythritol 2,4-cyclodiphosphate + CMP (R05637, EC 4.6.1.12). Catalysed by 2-C-methyl-D-erythritol 4-phosphate cytidylyltransferase / 2-C-methyl-D-erythritol 2,4-cyclodiphosphate synthase: ispDF.
(6) 2-C-Methyl-D-erythritol 2,4-cyclodiphosphate <=> 1-Hydroxy-2-methyl-2-butenyl 4-diphosphate. 2-C-Methyl-D-erythritol 2,4-cyclodiphosphate + 2 Reduced ferredoxin <=> 1-Hydroxy-2-methyl-2-butenyl 4-diphosphate + H2O + 2 Oxidized ferredoxin (R08689, EC 1.17.7.1). Catalysed by (E)-4-hydroxy-3-methylbut-2-enyl-diphosphate synthase: ispG (AKACHI_04160). Alternatively: 1-Hydroxy-2-methyl-2-butenyl 4-diphosphate + H2O + Oxidized flavodoxin <=> 2-C-Methyl-D-erythritol 2,4-cyclodiphosphate + Reduced flavodoxin (R10859, EC 1.17.7.3). Catalysed by (E)-4-hydroxy-3-methylbut-2-enyl-diphosphate synthase: ispG.
(7) 1-Hydroxy-2-methyl-2-butenyl 4-diphosphate <=> Isopentenyl diphosphate. 1-Hydroxy-2-methyl-2-butenyl 4-diphosphate + 2 Reduced ferredoxin + 2 H+ <=> Isopentenyl diphosphate + 2 Oxidized ferredoxin + H2O (R05884, EC 1.17.7.4). Catalysed by 4-hydroxy-3-methylbut-2-en-1-yl diphosphate reductase: ispH (AKACHI_09380).
(8) Isopentenyl diphosphate <=> Dimethylallyl diphosphate. Reaction R01123.

Reaction sequence 23 (genes listed for only part of it)
(1) beta-D-Glucose 6-phosphate <=> D-Glucono-1,5-lactone 6-phosphate. beta-D-Glucose 6-phosphate + NADP+ <=> D-Glucono-1,5-lactone 6-phosphate + NADPH + H+ (R02736, EC 1.1.1.363, 1.1.1.49). Catalysed by glucose-6-phosphate 1-dehydrogenase: zwf (AKACHI_05910). Alternatively: beta-D-Glucose 6-phosphate + NAD+ <=> D-Glucono-1,5-lactone 6-phosphate + NADH + H+ (R10907, EC 1.1.1.363). Catalysed by glucose-6-phosphate 1-dehydrogenase: zwf.
(2) D-Glucono-1,5-lactone 6-phosphate <=> 6-Phospho-D-gluconate. D-Glucono-1,5-lactone 6-phosphate + H2O <=> 6-Phospho-D-gluconate (R02035, EC 3.1.1.31). Catalysed by 6-phosphogluconolactonase: AKACHI_05930.
(3) 6-Phospho-D-gluconate <=> D-Ribulose 5-phosphate. Reaction R01528 or R10221.
(4) D-Ribulose 5-phosphate <=> D-Xylulose 5-phosphate (R01529, EC 5.1.3.1). Catalysed by ribulose-phosphate 3-epimerase: AKACHI_06240.
(5) From the product of step 3: D-Ribulose 5-phosphate <=> D-Ribose 5-phosphate. Reaction R01056.
(6) D-Ribose 5-phosphate + D-Xylulose 5-phosphate <=> Sedoheptulose 7-phosphate + D-Glyceraldehyde 3-phosphate. Reaction R01641.
(7) Sedoheptulose 7-phosphate + D-Glyceraldehyde 3-phosphate <=> D-Erythrose 4-phosphate + D-Fructose 6-phosphate (R08575, EC 2.2.1.2). Catalysed by transaldolase: tal (AKACHI_05890).
(8) D-Erythrose 4-phosphate + D-Xylulose 5-phosphate <=> D-Fructose 6-phosphate + D-Glyceraldehyde 3-phosphate. Reaction R01067.
(9) D-Fructose 6-phosphate <=> alpha-D-Glucose 6-phosphate. Reaction R13199 (pgi), as in step 2 of reaction sequence 21.
(10) alpha-D-Glucose 6-phosphate <=> beta-D-Glucose 6-phosphate (R02739, EC 5.3.1.9). Catalysed by glucose-6-phosphate isomerase: pgi.

Reaction sequence 24 (genes listed for only part of it)
(1) L-Aspartate <=> 4-Phospho-L-aspartate. Reaction R00480.
(2) 4-Phospho-L-aspartate <=> L-Aspartate 4-semialdehyde. L-Aspartate 4-semialdehyde + Orthophosphate + NADP+ <=> 4-Phospho-L-aspartate + NADPH + H+ (R02291, EC 1.2.1.11). Catalysed by aspartate-semialdehyde dehydrogenase: asd (AKACHI_10950).
(3) L-Aspartate 4-semialdehyde <=> (2S,4S)-4-Hydroxy-2,3,4,5-tetrahydrodipicolinate. L-Aspartate 4-semialdehyde + Pyruvate <=> (2S,4S)-4-Hydroxy-2,3,4,5-tetrahydrodipicolinate + H2O (R10147, EC 4.3.3.7). Catalysed by 4-hydroxy-tetrahydrodipicolinate synthase: dapA (AKACHI_04410).
(4) (2S,4S)-4-Hydroxy-2,3,4,5-tetrahydrodipicolinate <=> 2,3,4,5-Tetrahydrodipicolinate. 2,3,4,5-Tetrahydrodipicolinate + NAD+ + H2O <=> (2S,4S)-4-Hydroxy-2,3,4,5-tetrahydrodipicolinate + NADH + H+ (R04198, EC 1.17.1.8). Catalysed by 4-hydroxy-tetrahydrodipicolinate reductase: dapB (AKACHI_04350). Alternatively: 2,3,4,5-Tetrahydrodipicolinate + NADP+ + H2O <=> (2S,4S)-4-Hydroxy-2,3,4,5-tetrahydrodipicolinate + NADPH + H+ (R04199, EC 1.17.1.8). Catalysed by 4-hydroxy-tetrahydrodipicolinate reductase: dapB.
(5) 2,3,4,5-Tetrahydrodipicolinate <=> N-Succinyl-2-L-amino-6-oxoheptanedioate. Succinyl-CoA + 2,3,4,5-Tetrahydrodipicolinate + H2O <=> CoA + N-Succinyl-2-L-amino-6-oxoheptanedioate (R04365, EC 2.3.1.117). Catalysed by 2,3,4,5-tetrahydropyridine-2,6-dicarboxylate N-succinyltransferase: dapD (AKACHI_03450).
(6) N-Succinyl-2-L-amino-6-oxoheptanedioate <=> N-Succinyl-LL-2,6-diaminoheptanedioate. Reaction R04475.
(7) N-Succinyl-LL-2,6-diaminoheptanedioate <=> LL-2,6-Diaminoheptanedioate. Reaction R02734.
(8) LL-2,6-Diaminoheptanedioate <=> meso-2,6-Diaminoheptanedioate (R02735, EC 5.1.1.7). Catalysed by diaminopimelate epimerase: dapF (AKACHI_04520).
(9) meso-2,6-Diaminoheptanedioate <=> L-Lysine. meso-2,6-Diaminoheptanedioate <=> L-Lysine + CO2 (R00451, EC 4.1.1.20). Catalysed by diaminopimelate decarboxylase: lysA (AKACHI_03810).

Reaction sequence 25 (genes listed for only part of it)
(1) L-Glutamate <=> L-Glutamyl-tRNA(Glu). tRNA(Glu) + L-Glutamate + ATP <=> L-Glutamyl-tRNA(Glu) + Diphosphate + AMP (R05578, EC 6.1.1.17). Catalysed by glutamyl-tRNA synthetase: gltX (AKACHI_03320).
(2) L-Glutamyl-tRNA(Glu) <=> (S)-4-Amino-5-oxopentanoate. L-Glutamyl-tRNA(Glu) + NADPH + H+ <=> (S)-4-Amino-5-oxopentanoate + tRNA(Glu) + NADP+ (R04109, EC 1.2.1.70). Catalysed by glutamyl-tRNA reductase: hemA (AKACHI_11250).
(3) (S)-4-Amino-5-oxopentanoate <=> 5-Aminolevulinate. 5-Aminolevulinate <=> (S)-4-Amino-5-oxopentanoate (R02272, EC 5.4.3.8). Catalysed by glutamate-1-semialdehyde 2,1-aminomutase: AKACHI_04120.
(4) 5-Aminolevulinate <=> Porphobilinogen. 2 5-Aminolevulinate <=> Porphobilinogen + 2 H2O (R00036, EC 4.2.1.24). Catalysed by porphobilinogen synthase: hemB (AKACHI_11220).
(5) Porphobilinogen <=> Hydroxymethylbilane. 4 Porphobilinogen + H2O <=> Hydroxymethylbilane + 4 Ammonia (R00084, EC 2.5.1.61). Catalysed by hydroxymethylbilane synthase: hemC (AKACHI_11240).
(6) Hydroxymethylbilane <=> Uroporphyrinogen III. Reaction R03165.
(7) Uroporphyrinogen III <=> Coproporphyrinogen III. Reaction R03197.
(8) Coproporphyrinogen III <=> Protoporphyrinogen IX. Reaction R03220 or R06895.
(9) Protoporphyrinogen IX <=> Protoporphyrin. Protoporphyrinogen IX + 3 Oxygen <=> Protoporphyrin + 3 Hydrogen peroxide (R03222, EC 1.3.3.4). Catalysed by protoporphyrinogen/coproporphyrinogen III oxidase: hemY (AKACHI_11270).
(10) Protoporphyrin <=> Heme. Protoporphyrin + Fe2+ <=> Heme + 2 H+ (R00310, EC 4.98.1.1). Catalysed by protoporphyrin/coproporphyrin ferrochelatase: hemH (AKACHI_11290).

Reaction sequence 26 (genes listed for only part of it)
(1) Phosphoenolpyruvate + D-Erythrose 4-phosphate <=> 2-Dehydro-3-deoxy-D-arabino-heptonate 7-phosphate. Phosphoenolpyruvate + D-Erythrose 4-phosphate + H2O <=> 2-Dehydro-3-deoxy-D-arabino-heptonate 7-phosphate + Orthophosphate (R01826, EC 2.5.1.54). Catalysed by 3-deoxy-7-phosphoheptulonate synthase: AKACHI_05050.
(2) 2-Dehydro-3-deoxy-D-arabino-heptonate 7-phosphate <=> 3-Dehydroquinate. 2-Dehydro-3-deoxy-D-arabino-heptonate 7-phosphate <=> 3-Dehydroquinate + Orthophosphate (R03083, EC 4.2.3.4). Catalysed by 3-dehydroquinate synthase: aroB (AKACHI_06420).
(3) 3-Dehydroquinate <=> 3-Dehydroshikimate. 3-Dehydroquinate <=> 3-Dehydroshikimate + H2O (R03084, EC 4.2.1.10). Catalysed by 3-dehydroquinate dehydratase II: aroQ (AKACHI_06410).
(4) 3-Dehydroshikimate <=> Shikimate. Reaction R02413.
(5) Shikimate <=> Shikimate 3-phosphate. ATP + Shikimate <=> ADP + Shikimate 3-phosphate (R02412, EC 2.7.1.71). Catalysed by shikimate kinase: aroK (AKACHI_06430).
(6) Shikimate 3-phosphate <=> 5-O-(1-Carboxyvinyl)-3-phosphoshikimate. Phosphoenolpyruvate + Shikimate 3-phosphate <=> Orthophosphate + 5-O-(1-Carboxyvinyl)-3-phosphoshikimate (R03460, EC 2.5.1.19). Catalysed by 3-phosphoshikimate 1-carboxyvinyltransferase: aroA1 (AKACHI_09160).
(7) 5-O-(1-Carboxyvinyl)-3-phosphoshikimate <=> Chorismate. 5-O-(1-Carboxyvinyl)-3-phosphoshikimate <=> Chorismate + Orthophosphate (R01714, EC 4.2.3.5). Catalysed by chorismate synthase: aroC (AKACHI_06440).

Reaction sequence 27
(1) L-Glutamine <=> Carbamoyl phosphate. 2 ATP + L-Glutamine + HCO3- + H2O <=> 2 ADP + Orthophosphate + L-Glutamate + Carbamoyl phosphate (R00575, EC 6.3.5.5). Catalysed by carbamoyl-phosphate synthase large subunit: carB (AKACHI_06330); carbamoyl-phosphate synthase small subunit: carA (AKACHI_06340).
(2) Carbamoyl phosphate <=> N-Carbamoyl-L-aspartate. Carbamoyl phosphate + L-Aspartate <=> Orthophosphate + N-Carbamoyl-L-aspartate (R01397, EC 2.1.3.2). Catalysed by aspartate carbamoyltransferase catalytic subunit: pyrB (AKACHI_06370).
(3) N-Carbamoyl-L-aspartate <=> (S)-Dihydroorotate. (S)-Dihydroorotate + H2O <=> N-Carbamoyl-L-aspartate (R01993, EC 3.5.2.3). Catalysed by dihydroorotase: pyrC (AKACHI_06360).
(4) (S)-Dihydroorotate <=> Orotate. (S)-Dihydroorotate + Quinone <=> Orotate + Hydroquinone (R01868, EC 1.3.5.2). Catalysed by dihydroorotate dehydrogenase: pyrD (AKACHI_05320).
(5) Orotate + 5-Phospho-alpha-D-ribose 1-diphosphate <=> Orotidine 5'-phosphate. Orotidine 5'-phosphate + Diphosphate <=> Orotate + 5-Phospho-alpha-D-ribose 1-diphosphate (R01870, EC 2.4.2.10). Catalysed by orotate phosphoribosyltransferase: pyrE (AKACHI_13390).
(6) Orotidine 5'-phosphate <=> UMP. Orotidine 5'-phosphate <=> UMP + CO2 (R00965, EC 4.1.1.23). Catalysed by orotidine-5'-phosphate decarboxylase: pyrF (AKACHI_06320).

Reaction sequence 28 (genes listed for only part of it)
(1) Chorismate <=> Isochorismate. Reaction R01717.
(2) Isochorismate <=> 2-Succinyl-5-enolpyruvyl-6-hydroxy-3-cyclohexene-1-carboxylate. Isochorismate + 2-Oxoglutarate <=> 2-Succinyl-5-enolpyruvyl-6-hydroxy-3-cyclohexene-1-carboxylate + CO2 (R08165, EC 2.2.1.9). Catalysed by 2-succinyl-5-enolpyruvyl-6-hydroxy-3-cyclohexene-1-carboxylate synthase: menD (AKACHI_11940).
(3) 2-Succinyl-5-enolpyruvyl-6-hydroxy-3-cyclohexene-1-carboxylate <=> (1R,6R)-6-Hydroxy-2-succinylcyclohexa-2,4-diene-1-carboxylate. Reaction R08166.
(4) (1R,6R)-6-Hydroxy-2-succinylcyclohexa-2,4-diene-1-carboxylate <=> 2-Succinylbenzoate. 2-Succinylbenzoate + H2O <=> (1R,6R)-6-Hydroxy-2-succinylcyclohexa-2,4-diene-1-carboxylate (R04031, EC 4.2.1.113). Catalysed by o-succinylbenzoate synthase: menC (AKACHI_12000).
(5) 2-Succinylbenzoate <=> 2-Succinylbenzoyl-CoA. ATP + 2-Succinylbenzoate + CoA <=> AMP + Diphosphate + 2-Succinylbenzoyl-CoA (R04030, EC 6.2.1.26). Catalysed by o-succinylbenzoate---CoA ligase: menE (AKACHI_11980).
(6) 2-Succinylbenzoyl-CoA <=> 1,4-Dihydroxy-2-naphthoyl-CoA. 2-Succinylbenzoyl-CoA <=> 1,4-Dihydroxy-2-naphthoyl-CoA + H2O (R07263, EC 4.1.3.36). Catalysed by naphthoate synthase: menB (AKACHI_11990).
(7) 1,4-Dihydroxy-2-naphthoyl-CoA <=> 1,4-Dihydroxy-2-naphthoate. Reaction R07262.
(8) 1,4-Dihydroxy-2-naphthoate + all-trans-Polyprenyl diphosphate <=> Demethylmenaquinol. all-trans-Polyprenyl diphosphate + 1,4-Dihydroxy-2-naphthoate <=> Demethylmenaquinol + Diphosphate + CO2 (R10757, EC 2.5.1.74). Catalysed by 1,4-dihydroxy-2-naphthoate polyprenyltransferase: menA (AKACHI_11970).
(9) Demethylmenaquinol <=> Menaquinol. Demethylmenaquinol + S-Adenosyl-L-methionine <=> Menaquinol + S-Adenosyl-L-homocysteine (R09736, EC 2.1.1.163). Catalysed by demethylmenaquinone methyltransferase / 2-methoxy-6-polyprenyl-1,4-benzoquinol methylase: menG (AKACHI_11910).

Reaction sequence 29 (genes listed for only part of it)
(1) L-Glutamyl-tRNA(Glu) <=> (S)-4-Amino-5-oxopentanoate. Reaction R04109 (hemA), as in step 2 of reaction sequence 25.
(2) (S)-4-Amino-5-oxopentanoate <=> 5-Aminolevulinate. Reaction R02272 (AKACHI_04120), as in step 3 of reaction sequence 25.
(3) 5-Aminolevulinate <=> Porphobilinogen. Reaction R00036 (hemB), as in step 4 of reaction sequence 25.
(4) Porphobilinogen <=> Hydroxymethylbilane. Reaction R00084 (hemC), as in step 5 of reaction sequence 25.
(5) Hydroxymethylbilane <=> Uroporphyrinogen III. Reaction R03165.
(6) Uroporphyrinogen III <=> Coproporphyrinogen III. Reaction R03197.
(7) Coproporphyrinogen III <=> Coproporphyrin III. Coproporphyrinogen III + 3 Oxygen <=> Coproporphyrin III + 3 Hydrogen peroxide (R04178, EC 1.3.3.15). Catalysed by protoporphyrinogen/coproporphyrinogen III oxidase: hemY.
(8) Coproporphyrin III <=> Fe-coproporphyrin III. Fe-coproporphyrin III + 2 H+ <=> Coproporphyrin III + Fe2+ (R11329, EC 4.99.1.9). Catalysed by protoporphyrin/coproporphyrin ferrochelatase: hemH.
(9) Fe-coproporphyrin III <=> Heme. Reaction R11522.

Reaction sequence 30 (genes listed for only part of it)
(1) L-Glutamate <=> N-Acetyl-L-glutamate. Acetyl-CoA + L-Glutamate <=> CoA + N-Acetyl-L-glutamate (R00259, EC 2.3.1.1). Catalysed by amino-acid N-acetyltransferase: AKACHI_12180; glutamate N-acetyltransferase / amino-acid N-acetyltransferase: argJ (AKACHI_04700).
(2) N-Acetyl-L-glutamate <=> N-Acetyl-L-glutamate 5-phosphate. ATP + N-Acetyl-L-glutamate <=> ADP + N-Acetyl-L-glutamate 5-phosphate (R02649, EC 2.7.2.8). Catalysed by acetylglutamate kinase: argB (AKACHI_04710).
(3) N-Acetyl-L-glutamate 5-phosphate <=> N-Acetyl-L-glutamate 5-semialdehyde. N-Acetyl-L-glutamate 5-semialdehyde + Orthophosphate + NADP+ <=> N-Acetyl-L-glutamate 5-phosphate + NADPH + H+ (R03443, EC 1.2.1.38). Catalysed by N-acetyl-gamma-glutamyl-phosphate reductase: argC (AKACHI_04690).
(4) N-Acetyl-L-glutamate 5-semialdehyde <=> N-Acetylornithine. Reaction R02283.
(5) N-Acetylornithine <=> L-Ornithine. N-Acetylornithine + L-Glutamate <=> L-Ornithine + N-Acetyl-L-glutamate (R02282, EC 2.3.1.35). Catalysed by glutamate N-acetyltransferase / amino-acid N-acetyltransferase: argJ.

Reaction sequence 31 (genes listed for only part of it)
(1) IMP <=> Xanthosine 5'-phosphate. Reaction R01130.
(2) Xanthosine 5'-phosphate <=> GMP. ATP + Xanthosine 5'-phosphate + Ammonia <=> AMP + Diphosphate + GMP (R01230, EC 6.3.5.2). Catalysed by GMP synthase (glutamine-hydrolysing): guaA (AKACHI_02170). Alternatively: ATP + Xanthosine 5'-phosphate + L-Glutamine + H2O <=> AMP + Diphosphate + GMP + L-Glutamate (R01231, EC 6.3.5.2). Catalysed by GMP synthase (glutamine-hydrolysing): guaA.
(3) GMP <=> GDP. ATP + GMP <=> ADP + GDP (R00332, EC 2.7.4.8). Catalysed by guanylate kinase: gmk (AKACHI_06310).
(4) GDP <=> GTP. ATP + GDP <=> ADP + GTP (R00330, EC 2.7.4.6). Catalysed by nucleoside-diphosphate kinase: ndk.

Reaction sequence 32 (genes listed for only part of it)
(1) AMP <=> IMP. Reaction R00181.
(2) IMP <=> Inosine. IMP + H2O <=> Inosine + Orthophosphate (R01126, EC 3.1.3.5). Catalysed by 5'-nucleotidase: AKACHI_13370.
(3) From the substrate of step 1: AMP <=> Adenosine. AMP + H2O <=> Adenosine + Orthophosphate (R00183, EC 3.1.3.5). Catalysed by 5'-nucleotidase: AKACHI_13370.
(4) Adenosine <=> Inosine. Adenosine + H2O <=> Inosine + Ammonia (R01560, EC 3.5.4.4). Catalysed by adenosine deaminase: add1 (AKACHI_02610).
(5) Inosine <=> Hypoxanthine. Inosine + Orthophosphate <=> Hypoxanthine + alpha-D-Ribose 1-phosphate (R01863, EC 2.4.2.1). Catalysed by purine-nucleoside phosphorylase: deoD (AKACHI_08090).
(6) Hypoxanthine <=> Xanthine. Reaction R01768 or R01769.
(7) Xanthine <=> Urate. Reaction R02103 or R02107.

Reaction sequence 33
(1) Dimethylallyl diphosphate + Isopentenyl diphosphate <=> Geranyl diphosphate. Dimethylallyl diphosphate + Isopentenyl diphosphate <=> Diphosphate + Geranyl diphosphate (R01658, EC 2.5.1.1). Catalysed by geranylgeranyl diphosphate synthase, type I: AKACHI_05070.
(2) Geranyl diphosphate + Isopentenyl diphosphate <=> trans,trans-Farnesyl diphosphate. Geranyl diphosphate + Isopentenyl diphosphate <=> Diphosphate + trans,trans-Farnesyl diphosphate (R02003, EC 2.5.1.10). Catalysed by geranylgeranyl diphosphate synthase, type I: AKACHI_05070.
(3) trans,trans-Farnesyl diphosphate + Isopentenyl diphosphate <=> Geranylgeranyl diphosphate. trans,trans-Farnesyl diphosphate + Isopentenyl diphosphate <=> Diphosphate + Geranylgeranyl diphosphate (R02061, EC 2.5.1.29). Catalysed by geranylgeranyl diphosphate synthase, type I: AKACHI_05070.

Reaction sequence 34 (genes listed for only part of it)
(1) L-Methionine <=> S-Adenosyl-L-methionine. Orthophosphate + Diphosphate + S-Adenosyl-L-methionine <=> ATP + L-Methionine + H2O (R00177, EC 2.5.1.6). Catalysed by S-adenosylmethionine synthetase: metK (AKACHI_06280).
(2) S-Adenosyl-L-methionine <=> S-Adenosyl-L-homocysteine. S-Adenosyl-L-methionine + DNA cytosine <=> S-Adenosyl-L-homocysteine + 5-Methylcytosine in DNA (R04858, EC 2.1.1.37). Catalysed by DNA (cytosine-5)-methyltransferase 1: AKACHI_12830.
(3) S-Adenosyl-L-homocysteine <=> L-Homocysteine. S-Adenosyl-L-homocysteine + H2O <=> Adenosine + L-Homocysteine (R00192, EC 3.13.2.1). Catalysed by adenosylhomocysteinase: ahcY (AKACHI_02870).
(4) L-Serine + L-Homocysteine <=> L-Cystathionine. Reaction R01290.

Reaction sequence 35 (genes listed for only part of it)
(1) Tetrahydrofolate <=> 5,10-Methylenetetrahydrofolate. 5,10-Methylenetetrahydrofolate + Glycine + H2O <=> Tetrahydrofolate + L-Serine (R00945, EC 2.1.2.1). Catalysed by glycine hydroxymethyltransferase: glyA1 (AKACHI_02320).
(2) 5,10-Methylenetetrahydrofolate <=> 5,10-Methenyltetrahydrofolate. 5,10-Methylenetetrahydrofolate + NADP+ <=> 5,10-Methenyltetrahydrofolate + NADPH (R01220, EC 1.5.1.5). Catalysed by methylenetetrahydrofolate dehydrogenase (NADP+) / methenyltetrahydrofolate cyclohydrolase: folD (AKACHI_02330).
(3) 5,10-Methenyltetrahydrofolate <=> 10-Formyltetrahydrofolate. 5,10-Methenyltetrahydrofolate + H2O <=> 10-Formyltetrahydrofolate + H+ (R01655, EC 3.5.4.9). Catalysed by methylenetetrahydrofolate dehydrogenase (NADP+) / methenyltetrahydrofolate cyclohydrolase: folD.
(4) 10-Formyltetrahydrofolate <=> Tetrahydrofolate. Reaction R00943.

Reaction sequence 36 (genes listed for only part of it)
(1) L-Valine <=> 3-Methyl-2-oxobutanoic acid. Reaction R01214 (ilvE), as in step 5 of reaction sequence 1.
(2) 3-Methyl-2-oxobutanoic acid <=> 2-Dehydropantoate. 5,10-Methylenetetrahydrofolate + 3-Methyl-2-oxobutanoic acid + H2O <=> Tetrahydrofolate + 2-Dehydropantoate (R01226, EC 2.1.2.11). Catalysed by 3-methyl-2-oxobutanoate hydroxymethyltransferase: panB (AKACHI_07040).
(3) 2-Dehydropantoate <=> (R)-Pantoate. Reaction R02472.
(4) New starting compound: L-Aspartate <=> beta-Alanine. Reaction R00489.
(5) (R)-Pantoate + beta-Alanine <=> Pantothenate. ATP + (R)-Pantoate + beta-Alanine <=> AMP + Diphosphate + Pantothenate (R02473, EC 6.3.2.1). Catalysed by pantoate--beta-alanine ligase: panC1 (AKACHI_12230).

Reaction sequence 37 (genes listed for only part of it)
(1) L-Aspartate <=> 4-Phospho-L-aspartate. Reaction R00480.
(2) 4-Phospho-L-aspartate <=> L-Aspartate 4-semialdehyde. Reaction R02291 (asd), as in step 2 of reaction sequence 24.
(3) L-Aspartate 4-semialdehyde <=> L-Homoserine. Reaction R01773 or R01775.
(4) L-Homoserine <=> O-Phospho-L-homoserine. ATP + L-Homoserine <=> ADP + O-Phospho-L-homoserine (R01771, EC 2.7.1.39). Catalysed by homoserine kinase: thrB (AKACHI_03840).
(5) O-Phospho-L-homoserine <=> L-Threonine. O-Phospho-L-homoserine + H2O <=> L-Threonine + Orthophosphate (R01466, EC 4.2.3.1). Catalysed by threonine synthase: AKACHI_03830.

Reaction sequence 38 (genes listed for only part of it)
(1) Pyruvate <=> (R)-2-Methylmalate. Reaction R07399.
(2) (R)-2-Methylmalate <=> 2-Methylmaleate. (R)-2-Methylmalate <=> 2-Methylmaleate + H2O (R03896, EC 4.2.1.35). Catalysed by 3-isopropylmalate/(R)-2-methylmalate dehydratase large subunit: leuC; 3-isopropylmalate/(R)-2-methylmalate dehydratase small subunit: leuD.
(3) 2-Methylmaleate <=> D-erythro-3-Methylmalate. 2-Methylmaleate + H2O <=> D-erythro-3-Methylmalate (R03898, EC 4.2.1.35). Catalysed by 3-isopropylmalate/(R)-2-methylmalate dehydratase large subunit: leuC; 3-isopropylmalate/(R)-2-methylmalate dehydratase small subunit: leuD.
(4) D-erythro-3-Methylmalate <=> 2-Oxobutanoate. 2-Oxobutanoate + CO2 + NADH + H+ <=> D-erythro-3-Methylmalate + NAD+ (R00994, EC 1.1.1.85). Catalysed by 3-isopropylmalate dehydrogenase: leuB.

Reaction sequence 39 (genes listed for only part of it)
(1) D-Glucose 1-phosphate <=> UDP-glucose. Reaction R00289 (AKACHI_01250), as in step 3 of reaction sequence 17.
(2) UDP-glucose <=> Amylose. Reaction R00292.
(3) From the substrate of step 1: D-Glucose 1-phosphate <=> ADP-glucose. ATP + D-Glucose 1-phosphate <=> Diphosphate + ADP-glucose (R00948, EC 2.7.7.27). Catalysed by glucose-1-phosphate adenylyltransferase: glgC (AKACHI_05730).
(4) ADP-glucose <=> Amylose. Reaction R02421.
(5) Amylose <=> Starch (R02110, EC 2.4.1.18). Catalysed by 1,4-alpha-glucan branching enzyme: glgB (AKACHI_08280).

Reaction sequence 40 (genes listed for only part of it)
(1) 3-Phospho-D-glycerate <=> 3-Phosphonooxypyruvate. 3-Phospho-D-glycerate + NAD+ <=> 3-Phosphonooxypyruvate + NADH + H+ (R01513, EC 1.1.1.95). Catalysed by D-3-phosphoglycerate dehydrogenase / 2-oxoglutarate reductase: AKACHI_03230.
(2) 3-Phosphonooxypyruvate <=> O-Phospho-L-serine. O-Phospho-L-serine + 2-Oxoglutarate <=> 3-Phosphonooxypyruvate + L-Glutamate (R04173, EC 2.6.1.52). Catalysed by phosphoserine aminotransferase: serC (AKACHI_09860).
(3) O-Phospho-L-serine <=> L-Serine. Reaction R00582.

Reaction sequence 41 (genes listed for only part of it)
(1) UDP-N-acetyl-alpha-D-glucosamine <=> UDP-2-acetamido-2,6-dideoxy-beta-L-arabino-hexos-4-ulose. UDP-N-acetyl-alpha-D-glucosamine <=> UDP-2-acetamido-2,6-dideoxy-beta-L-arabino-hexos-4-ulose + H2O (R09697, EC 4.2.1.115). Catalysed by UDP-N-acetylglucosamine 4,6-dehydratase: fnlA (AKACHI_08760).
(2) UDP-2-acetamido-2,6-dideoxy-beta-L-arabino-hexos-4-ulose <=> UDP-2-acetamido-2,6-dideoxy-beta-L-lyxo-4-hexulose. Reaction R12553.
(3) UDP-2-acetamido-2,6-dideoxy-beta-L-lyxo-4-hexulose <=> UDP-2-acetamido-2,6-dideoxy-beta-L-talose. Reaction R12552.
(4) UDP-2-acetamido-2,6-dideoxy-beta-L-talose <=> UDP-N-acetyl-beta-L-fucosamine (R10676, EC 5.1.3.28). Catalysed by UDP-N-acetyl-L-fucosamine synthase: wecB (AKACHI_08750).

Reaction sequence 42 (genes listed for only part of it)
(1) GMP <=> Guanosine. GMP + H2O <=> Guanosine + Orthophosphate (R01227, EC 3.1.3.5). Catalysed by 5'-nucleotidase: AKACHI_13370.
(2) Guanosine <=> Guanine. Guanosine + Orthophosphate <=> Guanine + alpha-D-Ribose 1-phosphate (R02147, EC 2.4.2.1). Catalysed by purine-nucleoside phosphorylase: deoD.
(3) Guanine <=> Xanthine. Reaction R01676.
(4) Xanthine <=> Urate. Reaction R02103 or R02107.

Further reactions
  Acetyl-[acyl-carrier protein] + Malonyl-[acyl-carrier protein] <=> Acetoacetyl-[acp]. Acetyl-[acyl-carrier protein] + Malonyl-[acyl-carrier protein] <=> Acetoacetyl-[acp] + CO2 + Acyl-carrier protein (R04355, EC 2.3.1.179). Catalysed by 3-oxoacyl-[acyl-carrier-protein] synthase II: AKACHI_07170.
  Butyryl-[acp] + Malonyl-[acyl-carrier protein] <=> 3-Oxohexanoyl-[acp]. Butyryl-[acp] + Malonyl-[acyl-carrier protein] <=> 3-Oxohexanoyl-[acp] + CO2 + Acyl-carrier protein (R04952, EC 2.3.1.179). Catalysed by 3-oxoacyl-[acyl-carrier-protein] synthase II: AKACHI_07170.
  Hexanoyl-[acp] + Malonyl-[acyl-carrier protein] <=> 3-Oxooctanoyl-[acp]. Hexanoyl-[acp] + Malonyl-[acyl-carrier protein] <=> 3-Oxooctanoyl-[acp] + CO2 + Acyl-carrier protein (R04957, EC 2.3.1.179). Catalysed by 3-oxoacyl-[acyl-carrier-protein] synthase II: AKACHI_07170.
  Octanoyl-[acp] + Malonyl-[acyl-carrier protein] <=> 3-Oxodecanoyl-[acp]. Octanoyl-[acp] + Malonyl-[acyl-carrier protein] <=> 3-Oxodecanoyl-[acp] + CO2 + Acyl-carrier protein (R04960, EC 2.3.1.179). Catalysed by 3-oxoacyl-[acyl-carrier-protein] synthase II: AKACHI_07170.
  Decanoyl-[acp] + Malonyl-[acyl-carrier protein] <=> 3-Oxododecanoyl-[acp]. Decanoyl-[acp] + Malonyl-[acyl-carrier protein] <=> 3-Oxododecanoyl-[acp] + CO2 + Acyl-carrier protein (R04963, EC 2.3.1.179). Catalysed by 3-oxoacyl-[acyl-carrier-protein] synthase II: AKACHI_07170.
  Dodecanoyl-[acyl-carrier protein] + Malonyl-[acyl-carrier protein] <=> 3-Oxotetradecanoyl-[acp]. Dodecanoyl-[acyl-carrier protein] + Malonyl-[acyl-carrier protein] <=> 3-Oxotetradecanoyl-[acp] + CO2 + Acyl-carrier protein (R04726, EC 2.3.1.179). Catalysed by 3-oxoacyl-[acyl-carrier-protein] synthase II: AKACHI_07170.

The pathway described above: Metabolic pathways - Aquiluna sp. KACHI24
KEGG pathway aqk01100
